AGORA2 Bacillus cereus AH820: Nitrogen metabolism
Organism: Bacillus cereus AH820
3 reactions and 3 genes.

1. NADH:hydroxylamine oxidoreductase (HAMNOR)
   Water + Nicotinamide adenine dinucleotide + Ammonium <=> 2 proton + Hydroxylamine + Nicotinamide adenine dinucleotide - reduced  (cytosol)
   Genes: BCAH820_RS17255 or WP_011198890.1

2. nitric oxide dioxygenase (NODOx), EC 1.14.12.17
   Nicotinamide adenine dinucleotide - reduced + 2 Nitric oxide + 2 O2 => proton + Nicotinamide adenine dinucleotide + 2 Nitrate  (cytosol)
   Genes: 405535.8.1480_87.peg

3. nitric oxide dioxygenase (NODOy), EC 1.14.12.17
   Nicotinamide adenine dinucleotide phosphate - reduced + 2 Nitric oxide + 2 O2 => proton + Nicotinamide adenine dinucleotide phosphate + 2 Nitrate  (cytosol)
   Genes: 405535.8.1480_87.peg